AGORA2 Enterococcus faecalis TX1341: Biotin metabolism
Organism: Enterococcus faecalis TX1341
3 reactions and 7 genes.

1. Biotin-amide amidohydrolase
   Biotin amide + Water <-> Biotin + Ammonium  (cytosol)
   Genes: HMPREF9517_RS07095 or HMPREF9517_RS14530

2. biotin-carboxyl-carrier-protein:carbon-dioxide ligase (ADP-forming)
   Holocarboxylase (biotin covalent bound to Lys residue of apoC) + ATP + Bicarbonate -> ADP + Carboxybiotin-carboxyl-carrier protein + proton + hydrogenphosphate  (cytosol)
   Genes: (HMPREF9517_RS04585 and HMPREF9517_RS04575 and HMPREF9517_RS14765 and unknown gene) or (WP_002410589.1 or WP_002410805.1)

3. Biotinidase (Biotin), EC 3.5.1.12
   Biocytin + Water -> Biotin + L-lysine  (cytosol)
   Genes: HMPREF9517_RS07095 or HMPREF9517_RS14530
   MetaNetX MNXR96331

Genes: HMPREF9517_RS07095, HMPREF9517_RS14530, HMPREF9517_RS04585, HMPREF9517_RS04575, HMPREF9517_RS14765, WP_002410589.1, WP_002410805.1